One subsystem of KBase model GCF_000014045.1, a genome-scale metabolic model of Roseobacter denitrificans OCh 114: 9 reactions and 10 genes.
The model file names no subsystems; reactions are grouped by the subsystem or pathway that their identifiers have in BiGG, VMH, KEGG or MetaCyc, so a group may be only a fragment of its pathway.

- 2-Aceto-2-hydroxybutanoate <-> (R)-3-Hydroxy-3-methyl-2-oxopentanoate in the cytosol. (S)-2-Aceto-2-hydroxybutanoate:NADP+ oxidoreductase (isomerizing) (EC 1.1.1.86, 5.4.99.3), encoded by RD1_RS09035.
- NADP + 2,3-Dihydroxy-3-methylvalerate <-> NADPH + H+ + (R)-3-Hydroxy-3-methyl-2-oxopentanoate in the cytosol. (R)-2,3-Dihydroxy-3-methylpentanoate:NADP+ oxidoreductase (isomerizing) (EC 1.1.1.86), encoded by RD1_RS09035.
- Pyruvate + L-Valine <-> L-Alanine + 3-Methyl-2-oxobutanoate in the cytosol. L-Valine:pyruvate aminotransferase (EC 2.6.1.66), encoded by RD1_RS12975.
- H2O + Acetyl-CoA + 3-Methyl-2-oxobutanoate -> CoA + H+ + 2-Isopropylmalate in the cytosol. acetyl-CoA:3-methyl-2-oxobutanoate C-acetyltransferase (thioester-hydrolysing, carboxymethyl-forming) (EC 2.3.3.13, 4.1.3.12), encoded by RD1_RS05585.
- 2-Isopropylmalate <-> H2O + 2-Isopropylmaleate in the cytosol. 2-Isopropylmalate hydro-lyase (EC 4.2.1.33), encoded by RD1_RS01050 or RD1_RS02830 or (RD1_RS01050 and RD1_RS02830).
- 3-Isopropylmalate <-> H2O + 2-Isopropylmaleate in the cytosol. 3-Isopropylmalate hydro-lyase (EC 4.2.1.33), encoded by RD1_RS01050 or RD1_RS02830 or (RD1_RS01050 and RD1_RS02830).
- NAD + 3-Isopropylmalate <-> NADH + H+ + 2-isopropyl-3-oxosuccinate in the cytosol. 3-Isopropylmalate:NAD+ oxidoreductase (EC 1.1.1.85), encoded by RD1_RS01060 and RD1_RS17360.
- 2,3-Dihydroxy-3-methylvalerate -> H2O + 3MOP in the cytosol. (R)-2,3-Dihydroxy-3-methylpentanoate hydro-lyase (EC 4.2.1.9), encoded by RD1_RS16955 and RD1_RS03155 and RD1_RS01550.
- NADP + 2,3-Dihydroxy-isovalerate <-> NADPH + H+ + 2-Oxo-3-hydroxyisovalerate in the cytosol. (R)-2,3-Dihydroxy-3-methylbutanoate:NADP+ oxidoreductase (isomerizing) (EC 1.1.1.86), encoded by RD1_RS09035.

Subsystem: Valine, leucine and isoleucine biosynthesis